Path2Models BMID000000140359: Histidine metabolism
Organism: Clostridium botulinum (strain Hall / ATCC 3502 / NCTC 13319 / Type A)
13 reactions and 21 genes.
The model assigns no subsystems; reactions are grouped by the KEGG pathway of their KEGG reaction, so a group may be only a fragment of its pathway. Arrows are two-way because the pipeline did not curate directions.

reaction | equation | compartment | EC | gene rule | PMID
N-Methylhistamine:oxygen oxidoreductase (deaminating) (copper-containing) | H2O + N(tele)-methylhistaminium + dioxygen <-> NH4(+) + hydrogen peroxide + 1-methylimidazole-4-acetaldehyde | intracellular | 1.4.3.4 | CLC_1239 | -
1-(5-phospho-D-ribosyl)-ATP:diphosphate phospho-alpha-D-ribosyl-transferase | ATP + 5-phosphoribosyl diphosphate <-> diphosphate(3-) + 1-(5-phospho-D-ribosyl)-ATP | intracellular | 2.4.2.17 | CLC_1596 or CLC_1597 or MetaCyc_GIWX_1564_MONOMER or MetaCyc_GIWX_1565_MONOMER | -
Phosphoribosyl-ATP pyrophosphohydrolase | H(+) + diphosphate(3-) + 1-(5-phosphoribosyl)-5'-AMP <-> 1-(5-phospho-D-ribosyl)-ATP + H2O | intracellular | 3.6.1.31 | MetaCyc_GIWX_1566_MONOMER | -
5-Amino-2-oxopentanoate:2-oxoglutarate aminotransferase | 3-(imidazol-4-yl)-2-oxopropyl phosphate(2-) + L-glutamate <-> L-histidinol phosphate(1-) + 2-oxoglutarate | intracellular | 2.6.1.9 | CLC_1602 or MetaCyc_GIWX_1570_MONOMER | -
L-Histidinol-phosphate phosphohydrolase | L-histidinol(1+) + phosphate <-> L-histidinol phosphate(1-) + H2O | intracellular | 3.1.3.15 | CLC_2443 or MetaCyc_GIWX_2406_MONOMER | -
D-erythro-1-(Imidazol-4-yl)glycerol 3-phosphate hydro-lyase | 3-(imidazol-4-yl)-2-oxopropyl phosphate(2-) + H2O <-> D-erythro-1-(imidazol-4-yl)glycerol 3-phosphate(2-) | intracellular | 4.2.1.19 | CLC_1599 or MetaCyc_GIWX_1567_MONOMER | -
R04558 | H(+) + D-erythro-1-(imidazol-4-yl)glycerol 3-phosphate(2-) + 5-amino-1-(5-phospho-D-ribosyl)imidazole-4-carboxamide(2-) + L-glutamate <-> 5-[(5-phospho-1-deoxy-D-ribulos-1-ylimino)methylamino]-1-(5-phospho-D-ribosyl)imidazole-4-carboxamide + L-glutamine zwitterion | intracellular | 2.4.2.-, 4.1.3.- | CLC_1603 or CLC_1600 or MetaCyc_GIWX_1568_MONOMER or MetaCyc_GIWX_1571_MONOMER | -
N-(5'-Phospho-D-ribosylformimino)-5-amino-1- (5''-phospho-D-ribosyl)-4-imidazolecarboxamide ketol-isomerase | 1-(5-phospho-D-ribosyl)-5-[(5-phospho-D-ribosylamino)methylideneamino]imidazole-4-carboxamide(4-) <-> 5-[(5-phospho-1-deoxy-D-ribulos-1-ylimino)methylamino]-1-(5-phospho-D-ribosyl)imidazole-4-carboxamide | intracellular | 5.3.1.16 | CLC_1601 or MetaCyc_GIWX_1569_MONOMER | -
S-adenosyl-L-methionine:L-histidine N-methyltransferase | H(+) + S-adenosyl-L-homocysteine + N(pros)-methyl-L-histidine <-> L-histidine zwitterion + S-adenosyl-L-methionine | intracellular | 2.1.1.- | CLC_2758 | -
L-histidinal:NAD+ oxidoreductase | H2O + L-histidinal + NAD(+) <-> 2 H(+) + NADH(2-) + L-histidine zwitterion | intracellular | 1.1.1.23 | CLC_1598 or MetaCyc_GIWX_1566_MONOMER | -
Imidazole acetaldehyde:NAD+ oxidoreductase | 2 H(+) + NADH(2-) + imidazole-4-acetate <-> imidazole-4-acetaldehyde + H2O + NAD(+) | intracellular | 1.2.1.3 | CLC_1151 | -
L-Histidinol:NAD+ oxidoreductase | H(+) + NADH(2-) + L-histidinal <-> L-histidinol(1+) + NAD(+) | intracellular | 1.1.1.23 | CLC_1598 or MetaCyc_GIWX_1566_MONOMER | -
1-(5-phospho-D-ribosyl)-AMP 1,6-hydrolase | 1-(5-phospho-D-ribosyl)-5-[(5-phospho-D-ribosylamino)methylideneamino]imidazole-4-carboxamide(4-) <-> 1-(5-phosphoribosyl)-5'-AMP + H2O | intracellular | 3.5.4.19 | MetaCyc_GIWX_1566_MONOMER | -